Benzoate degradation - Virgibacillus sp. MSP4-1
KEGG pathway vim00362
Organism: Virgibacillus sp. MSP4-1 (Prokaryotes > Bacteria > Bacilli > Virgibacillus)
Projected from a reference pathway through KEGG orthologs, so not all of it need apply to this organism.
Class: Metabolism > Xenobiotics biodegradation and metabolism

Reactions
- Catechol => 2-Hydroxymuconate semialdehyde. Catechol + Oxygen <=> 2-Hydroxymuconate semialdehyde (R00816, EC 1.13.11.2). Catalysed by catechol 2,3-dioxygenase: GWK91_14260.
- 3-Oxoadipyl-CoA => Succinyl-CoA + Acetyl-CoA. Succinyl-CoA + Acetyl-CoA <=> CoA + 3-Oxoadipyl-CoA (R00829, EC 2.3.1.16). Catalysed by acetyl-CoA acyltransferase: GWK91_06830, GWK91_06955, GWK91_09430.
- 3-Hydroxypimeloyl-CoA => 3-Oxopimeloyl-CoA. 3-Hydroxypimeloyl-CoA + NAD+ <=> 3-Oxopimeloyl-CoA + NADH + H+ (R05305, EC 1.1.1.35). Catalysed by 3-hydroxyacyl-CoA dehydrogenase: GWK91_09435.
- 3-Oxopimeloyl-CoA => Glutaryl-CoA. 3-Oxopimeloyl-CoA + CoA <=> Glutaryl-CoA + Acetyl-CoA (R05586, EC 2.3.1.16). Catalysed by acetyl-CoA acyltransferase: GWK91_06830, GWK91_06955, GWK91_09430.
- Crotonoyl-CoA => (S)-3-Hydroxybutanoyl-CoA. (S)-3-Hydroxybutanoyl-CoA <=> Crotonoyl-CoA + H2O (R03026, EC 4.2.1.17). Catalysed by enoyl-CoA hydratase: GWK91_08340.
- (S)-3-Hydroxybutanoyl-CoA => Acetoacetyl-CoA. (S)-3-Hydroxybutanoyl-CoA + NADP+ <=> Acetoacetyl-CoA + NADPH + H+ (R01976, EC 1.1.1.157). Catalysed by 3-hydroxybutyryl-CoA dehydrogenase: GWK91_01780, GWK91_10560, GWK91_11785.
- Acetoacetyl-CoA => Acetyl-CoA. 2 Acetyl-CoA <=> CoA + Acetoacetyl-CoA (R00238, EC 2.3.1.16, 2.3.1.9). Catalysed by acetyl-CoA C-acetyltransferase: GWK91_05460, GWK91_10545, GWK91_11790; acetyl-CoA acyltransferase: GWK91_06830, GWK91_06955, GWK91_09430.
- Glutaryl-CoA => Glutaconyl-1-CoA. Glutaryl-CoA + Acceptor <=> Glutaconyl-1-CoA + Reduced acceptor (R05579, EC 1.3.99.32). Catalysed by glutaryl-CoA dehydrogenase (non-decarboxylating): GWK91_11900.
- 3-Sulfocatechol => 2-Hydroxymuconate. 3-Sulfocatechol + Oxygen + H2O <=> 2-Hydroxymuconate + Sulfite (R07795, EC 1.13.11.2). Catalysed by catechol 2,3-dioxygenase: GWK91_14260.
